One subsystem of AGORA2 Salmonella enterica subsp enterica serovar Heidelberg str 41565, a genome-scale metabolic model of Salmonella enterica subsp enterica serovar Heidelberg str 41565, version 2.01: 38 reactions and 61 genes.

reaction | equation | compartment | EC | gene rule | PMID
6-phospho-beta-glucosidase | H2O + Salicin 6-phosphate => 2-(Hydroxymethyl)phenol + D-Glucose 6-phosphate | cytosol | 3.2.1.86 | WP_001230141.1 or WP_000078782.1 or WP_001270489.1 or SEEH1565_RS35170 | -
alpha-D-Glucose 6-phosphate ketol-isomerase | D-Glucose 6-phosphate <=> beta-D-glucose 6-phosphate | cytosol | 5.3.1.9 | SEEH1565_RS35530 or WP_000790037.1 | -
beta-D-Glucose 6-phosphate ketol-isomerase | beta-D-glucose 6-phosphate <=> D-Fructose 6-phosphate | cytosol | 5.3.1.9 | SEEH1565_RS35530 or WP_000790037.1 | -
Phosphofructokinase | ATP + D-Fructose 6-phosphate => ADP + D-Fructose 1,6-bisphosphate + H+ | cytosol | 2.7.1.11 | 1128963.3.1207_23.peg or 1128963.3.2972_22.peg | -
Fructose-Bisphosphate Aldolase | D-Fructose 1,6-bisphosphate <=> Dihydroxyacetone phosphate + Glyceraldehyde 3-phosphate | cytosol | 4.1.2.13 | 1128963.3.1877_5.peg or 1128963.3.2100_5.peg or 1128963.3.363_4.peg | -
Triose-Phosphate Isomerase | Dihydroxyacetone phosphate <=> Glyceraldehyde 3-phosphate | cytosol | 5.3.1.1 | 1128963.3.2953_45.peg | -
Glyceraldehyde-3-Phosphate Dehydrogenase | Glyceraldehyde 3-phosphate + NAD+ + phosphate <=> 3-Phospho-D-glyceroyl phosphate + H+ + NADH | cytosol | 1.2.1.12, 1.2.1.59 | - | -
Acylphosphatase | 3-Phospho-D-glyceroyl phosphate + H2O => 3-Phospho-D-glycerate + H+ + phosphate | cytosol | 3.6.1.7 | SEEH1565_RS47210 | -
Phosphoglycerate Kinase | 3-Phospho-D-glycerate + ATP <=> 3-Phospho-D-glyceroyl phosphate + ADP | cytosol | 2.7.2.3 | 1128963.3.1878_30.peg | -
Diphosphoglyceromutase | 3-Phospho-D-glyceroyl phosphate <=> 2,3-bisphosphonato-D-glycerate(5-) + H+ | cytosol | 5.4.2.4 | WP_001103643.1 or SEEH1565_RS46085 or SEEH1565_RS46255 | -
D-Glyceraldehyde-3-phosphate:NADP+ oxidoreductase(phosphorylating) | Glyceraldehyde 3-phosphate + NADP+ + phosphate <=> 3-Phospho-D-glyceroyl phosphate + H+ + NADPH | cytosol | 1.2.1.13, 1.2.1.59 | 1128963.3.2205_12.peg | -
Phosphoglycerate Mutase | D-Glycerate 2-phosphate <=> 3-Phospho-D-glycerate | cytosol | 5.4.2.1, 5.4.2.11, 5.4.2.12 | 1128963.3.279_34.peg or 1128963.3.4414_33.peg or 1128963.3.739_33.peg | -
Fructose-Bisphosphatase | D-Fructose 1,6-bisphosphate + H2O => D-Fructose 6-phosphate + phosphate | cytosol | 3.1.3.11 | 1128963.3.2949_10.peg or 1128963.3.3791_8.peg | -
Glucose-6-Phosphate Isomerase | D-Glucose 6-phosphate <=> D-Fructose 6-phosphate | cytosol | 5.3.1.9 | 1128963.3.1942_27.peg | -
Phosphoglucomutase | D-Glucose 1-phosphate <=> D-Glucose 6-phosphate | cytosol | 5.4.2.2, 5.4.2.5, 5.4.2.8 | - | -
Salicin 6 phosphate glucohydrolase | H2O + Salicin 6-phosphate => 2-(Hydroxymethyl)phenol + beta-D-glucose 6-phosphate | cytosol | 3.2.1.86 | (WP_001230141.1 or WP_000078782.1 or WP_001270489.1 or SEEH1565_RS35170) or (WP_000078782.1 or SEEH1565_RS35170 or WP_001270489.1 or WP_001230141.1) | -
Arbutin 6-phosphate glucohydrolase | Arbutin 6-phosphate + H2O => D-Glucose 6-phosphate + Hydroquinone | cytosol | 3.2.1.86 | WP_001270489.1 or SEEH1565_RS35170 or WP_000078782.1 or WP_001230141.1 | -
Arbutin 6-phosphate glucohydrolase | Arbutin 6-phosphate + H2O => beta-D-glucose 6-phosphate + Hydroquinone | cytosol | 3.2.1.86 | (WP_001270489.1 or SEEH1565_RS35170 or WP_000078782.1 or WP_001230141.1) or (WP_001230141.1 or WP_001270489.1 or SEEH1565_RS35170 or WP_000078782.1) | -
alcohol dehydrogenase (ethanol) | Ethanol + NAD+ <=> Acetaldehyde + H+ + NADH | cytosol | 1.1.1.1, 1.1.1.71 | (SEEH1565_RS36825 or SEEH1565_RS37140 or WP_000152574.1 or WP_000864920.1) or (WP_000864920.1 or SEEH1565_RS37140 or SEEH1565_RS36825 or WP_000152574.1) | -
Aldehyde Dehydrogenase (Acetaldehyde, NAD) | Acetaldehyde + H2O + NAD+ => Acetate + 2 H+ + NADH | cytosol | 1.2.1.3, 1.2.1.5 | WP_000183988.1 or WP_001097680.1 or WP_000153505.1 or SEEH1565_RS37650 | -
Acetyl Coenzyme A Synthetase | Acetate + ATP + CoA => Acetyl-CoA + AMP + Diphosphate | cytosol | 6.2.1.1 | SEEH1565_RS39220 or WP_000083877.1 | -
pyruvate dehydrogenase (dihydrolipoamide) reversible | S-Acetyldihydrolipoamide + CoA <=> Acetyl-CoA + dihydrolipoamide | cytosol | 2.3.1.12 | SEEH1565_RS28780 | -
pyruvate dehydrogenase (dihydrolipoamide dehydrogenase) | dihydrolipoamide + NAD+ => H+ + lipoamide + NADH | cytosol | 1.8.1.4 | SEEH1565_RS47835 or WP_000972962.1 | -
Thiamin diphosphate carboxylase | Acetaldehyde + Thiamine diphosphate <=> Hydroxy ethyl Thiamin diphosphate | cytosol | - | SEEH1565_RS32580 or SEEH1565_RS32580 | -
aldehyde dehydrogenase D glyceraldehyde NAD | D-Glyceraldehyde + H2O + NAD+ => D-glycerate + 2 H+ + NADH | cytosol | - | SEEH1565_RS37650 or WP_000153505.1 or WP_001097680.1 or WP_000183988.1 | -
6-phospho-beta-glucosidase | 6-Phospho-beta-D-glucosyl-(1,4)-D-glucose + H2O => D-Glucose 6-phosphate + D-glucose | cytosol | 3.2.1.86 | (WP_001230141.1 or WP_001270489.1 or SEEH1565_RS35170 or WP_000078782.1) or (WP_000078782.1 or SEEH1565_RS35170 or WP_001270489.1 or WP_001230141.1) | -
aldose 1-epimerase (glucose), reversible | beta D-glucose <=> D-glucose | cytosol | 5.1.3.3 | (WP_000555579.1 or SEEH1565_RS46650) or SEEH1565_RS46635 | -
Hexokinase (D-Glucose:ATP) | ATP + D-glucose => ADP + D-Glucose 6-phosphate + H+ | cytosol | 2.7.1.1, 2.7.1.2 | WP_000170377.1 or SEEH1565_RS32570 | -
Enolase | D-Glycerate 2-phosphate <=> H2O + Phosphoenolpyruvate | cytosol | 4.2.1.11 | 1128963.3.4169_3.peg | -
Pyruvate Kinase | ADP + H+ + Phosphoenolpyruvate => ATP + Pyruvate | cytosol | 2.7.1.40 | 1128963.3.3025_36.peg or 1128963.3.961_36.peg | -
L-Lactate Dehydrogenase | L-lactate + NAD+ <=> H+ + NADH + Pyruvate | cytosol | 1.1.1.27 | SEEH1565_RS27615 or SEEH1565_RS27615 | -
phosphoenolpyruvate synthase | ATP + H2O + Pyruvate => AMP + 2 H+ + Phosphoenolpyruvate + phosphate | cytosol | 2.7.9.2 | WP_000069333.1 or SEEH1565_RS39575 | -
fructose-1-phosphate kinase | ATP + D-Fructose 1-phosphate => ADP + D-Fructose 1,6-bisphosphate + H+ | cytosol | 2.7.1.56 | (unknown gene and (SEEH1565_RS42860 or WP_000091249.1)) or (SEEH1565_RS46645 or WP_001049365.1) | -
Glucose-1-phosphatase, irreversible | D-Glucose 1-phosphate + H2O => D-glucose + phosphate | cytosol | - | SEEH1565_RS47055 or WP_000965702.1 | -
glucose-1-phosphate adenylyltransferase | ATP + D-Glucose 1-phosphate + H+ => ADP alpha-D-glucoside(2-) + Diphosphate | cytosol | 2.7.7.27 | (SEEH1565_RS26840 or WP_000253995.1) and unknown gene | -
ATPD-glucose 6-phosphotransferase | ATP + beta D-glucose => ADP + beta-D-glucose 6-phosphate + H+ | cytosol | 2.7.1.1 | WP_000170377.1 or SEEH1565_RS32570 | -
3-Phospho-D-erythronate hydro-lyase | 3-Phospho-D-erythronate <=> H2O + Phosphoenol-4-deoxy-3-tetrulosonate | cytosol | - | SEEH1565_RS48115 or WP_001255568.1 | -
Phosphofructokinase | ATP + D-Tagatose 6-phosphate => ADP + H+ + D-Tagatose 1,6-biphosphate | cytosol | 2.7.1.11 | (unknown gene and (WP_000091249.1 or SEEH1565_RS42860)) or SEEH1565_RS40105 or WP_000988258.1 or (WP_001049365.1 or SEEH1565_RS46645) | -

Genes: WP_001230141.1, WP_000078782.1, WP_001270489.1, SEEH1565_RS35170, SEEH1565_RS39220, WP_000083877.1, SEEH1565_RS47210, SEEH1565_RS36825, SEEH1565_RS37140, WP_000152574.1, WP_000864920.1, WP_000183988.1, WP_001097680.1, WP_000153505.1, SEEH1565_RS37650, WP_001103643.1, SEEH1565_RS46085, SEEH1565_RS46255, 1128963.3.4169_3.peg, 1128963.3.1877_5.peg, 1128963.3.2100_5.peg, 1128963.3.363_4.peg, 1128963.3.2949_10.peg, 1128963.3.3791_8.peg, SEEH1565_RS42860, WP_000091249.1, SEEH1565_RS46645, WP_001049365.1, SEEH1565_RS47055, WP_000965702.1, SEEH1565_RS35530, WP_000790037.1, WP_000555579.1, SEEH1565_RS46650, SEEH1565_RS46635, 1128963.3.2205_12.peg, SEEH1565_RS26840, WP_000253995.1, WP_000170377.1, SEEH1565_RS32570, SEEH1565_RS27615, SEEH1565_RS28780, SEEH1565_RS47835, WP_000972962.1, SEEH1565_RS48115, WP_001255568.1, 1128963.3.1207_23.peg, 1128963.3.2972_22.peg, SEEH1565_RS40105, WP_000988258.1, 1128963.3.1942_27.peg, 1128963.3.1878_30.peg, 1128963.3.279_34.peg, 1128963.3.4414_33.peg, 1128963.3.739_33.peg, WP_000069333.1, SEEH1565_RS39575, 1128963.3.3025_36.peg, 1128963.3.961_36.peg, SEEH1565_RS32580, 1128963.3.2953_45.peg

Subsystem: Glycolysis/gluconeogenesis